A KEGG organism pathway
Organism: Erythrobacter sp. SDW2 (Prokaryotes > Bacteria > Alphaproteobacteria > Erythrobacter)
The steps and any description are KEGG's general ones. This genome's genes are matched to them by orthology.
Only part of this genome's gene assignments is listed here.

Reaction sequence 1 (genes listed for only part of it)
(1) L-Glutamate => N-Acetyl-L-glutamate. Reaction R00259.
(2) N-Acetyl-L-glutamate => N-Acetyl-L-glutamate 5-phosphate. ATP + N-Acetyl-L-glutamate <=> ADP + N-Acetyl-L-glutamate 5-phosphate (R02649, EC 2.7.2.8). Catalysed by acetylglutamate kinase: argB (LY632_04075).
(3) N-Acetyl-L-glutamate 5-phosphate => N-Acetyl-L-glutamate 5-semialdehyde. N-Acetyl-L-glutamate 5-semialdehyde + Orthophosphate + NADP+ <=> N-Acetyl-L-glutamate 5-phosphate + NADPH + H+ (R03443, EC 1.2.1.38). Catalysed by N-acetyl-gamma-glutamyl-phosphate reductase: argC (LY632_12570).
(4) N-Acetyl-L-glutamate 5-semialdehyde => N-Acetylornithine. Reaction R02283.
(5) N-Acetylornithine => L-Ornithine. N-Acetylornithine + H2O <=> Acetate + L-Ornithine (R00669, EC 3.5.1.16). Catalysed by acetylornithine deacetylase: argE (LY632_08535).

Reaction sequence 2
(1) Carbamoyl phosphate + L-Ornithine => L-Citrulline. Carbamoyl phosphate + L-Ornithine <=> Orthophosphate + L-Citrulline (R01398, EC 2.1.3.3). Catalysed by ornithine carbamoyltransferase: argF (LY632_01750).
(2) L-Citrulline + L-Aspartate => N-(L-Arginino)succinate. ATP + L-Citrulline + L-Aspartate <=> AMP + Diphosphate + N-(L-Arginino)succinate (R01954, EC 6.3.4.5). Catalysed by argininosuccinate synthase: LY632_06945.
(3) N-(L-Arginino)succinate => L-Arginine + Fumarate. N-(L-Arginino)succinate <=> Fumarate + L-Arginine (R01086, EC 4.3.2.1). Catalysed by argininosuccinate lyase: argH (LY632_12165).

Reaction sequence 3 (genes listed for only part of it)
(1) Ammonia => L-Glutamine. ATP + L-Glutamate + Ammonia <=> ADP + Orthophosphate + L-Glutamine (R00253, EC 6.3.1.2). Catalysed by glutamine synthetase: glnA (LY632_12585).
(2) L-Glutamine => Carbamoyl phosphate. 2 ATP + L-Glutamine + HCO3- + H2O <=> 2 ADP + Orthophosphate + L-Glutamate + Carbamoyl phosphate (R00575, EC 6.3.5.5). Catalysed by carbamoyl-phosphate synthase large subunit: carB (LY632_09060); carbamoyl-phosphate synthase small subunit: carA (LY632_09070).
(3) Carbamoyl phosphate => L-Citrulline. Reaction R01398 (argF), as in step 1 of reaction sequence 2.
(4) L-Citrulline => N-(L-Arginino)succinate. Reaction R01954 (LY632_06945), as in step 2 of reaction sequence 2.
(5) N-(L-Arginino)succinate => L-Arginine. Reaction R01086 (argH), as in step 3 of reaction sequence 2.
(6) L-Arginine => CO2 + Ammonia. Reaction R13308.

Further reactions
  N-Acetyl-L-citrulline => L-Citrulline. N-Acetyl-L-citrulline + H2O <=> Acetate + L-Citrulline (R09107, EC 3.5.1.16). Catalysed by acetylornithine deacetylase: argE.
  L-Glutamate <=> Ammonia. L-Glutamate + NAD+ + H2O <=> 2-Oxoglutarate + Ammonia + NADH + H+ (R00243, EC 1.4.1.2). Catalysed by glutamate dehydrogenase: LY632_02040.
  L-Glutamine => Ammonia. L-Glutamine + H2O <=> L-Glutamate + Ammonia (R00256, EC 3.5.1.2, 6.3.5.5). Catalysed by carbamoyl-phosphate synthase large subunit: carB; carbamoyl-phosphate synthase small subunit: carA; phosphoribosylformylglycinamidine synthase subunit PurQ / glutaminase: purQ (LY632_11780).

The pathway described above: Arginine biosynthesis - Erythrobacter sp. SDW2
KEGG pathway erys00220
Class: Metabolism > Amino acid metabolism

Modules complete in this genome
  Ornithine biosynthesis, glutamate => ornithine (M00028)
  Arginine biosynthesis, ornithine => arginine (M00844)
